# Metabolic pathways - Heyndrickxia coagulans DSM 1 = ATCC 7050 (part 5 of 7)
KEGG pathway bcoa01100
Organism: Heyndrickxia coagulans DSM 1 = ATCC 7050 (Prokaryotes > Bacteria > Bacilli > Heyndrickxia)
Projected from a reference pathway through KEGG orthologs, so not all of it need apply to this organism.

Further reactions
  Cob(II)yrinate a,c diamide <=> Adenosyl cobyrinate a,c diamide. 2 ATP + 2 Cob(II)yrinate a,c diamide + [Reduced NADPH---hemoprotein reductase] <=> 2 Triphosphate + 2 Adenosyl cobyrinate a,c diamide + [Oxidized NADPH---hemoprotein reductase] (R12184, EC 2.5.1.17). Catalysed by cob(I)alamin adenosyltransferase: BF29_1459.
  2-(1,2-Epoxy-1,2-dihydrophenyl)acetyl-CoA <=> 2-Oxepin-2(3H)-ylideneacetyl-CoA (R09837, EC 5.3.3.18). Catalysed by 2-(1,2-epoxy-1,2-dihydrophenyl)acetyl-CoA isomerase: BF29_3285.
  3-Oxo-5,6-dehydrosuberyl-CoA <=> 5-Carboxy-2-pentenoyl-CoA. 3-Oxo-5,6-dehydrosuberyl-CoA + CoA <=> 5-Carboxy-2-pentenoyl-CoA + Acetyl-CoA (R09839, EC 2.3.1.223). Catalysed by 2-(1,2-epoxy-1,2-dihydrophenyl)acetyl-CoA isomerase: BF29_3285.
  (3S)-3-Hydroxyadipyl-CoA <=> 3-Oxoadipyl-CoA. (3S)-3-Hydroxyadipyl-CoA + NAD+ <=> 3-Oxoadipyl-CoA + NADH + H+ (R06941, EC 1.1.1.157). Catalysed by 3-hydroxybutyryl-CoA dehydrogenase: BF29_3106.
  3-Oxoadipyl-CoA <=> Succinyl-CoA. Succinyl-CoA + Acetyl-CoA <=> CoA + 3-Oxoadipyl-CoA (R00829, EC 2.3.1.16). Catalysed by acetyl-CoA acyltransferase: BF29_1306, BF29_435.
  D-Fructose 6-phosphate <=> D-Mannose 6-phosphate. D-Mannose 6-phosphate <=> D-Fructose 6-phosphate (R00772, EC 5.3.1.8). Catalysed by mannose-6-phosphate isomerase: manA (BF29_3149).
  Oxaloacetate <=> L-Aspartate. L-Aspartate + 2-Oxoglutarate <=> Oxaloacetate + L-Glutamate (R00355, EC 2.6.1.1). Catalysed by aspartate aminotransferase: BF29_577; aspartate aminotransferase: BF29_3111.
  Anthraniloyl-CoA <=> 2-Methylquinolin-4-ol. Anthraniloyl-CoA + 2 Malonyl-CoA <=> 2-Methylquinolin-4-ol + 3 CO2 + 3 CoA (R12049, EC 2.3.1.-). Catalysed by acyl carrier protein: acpP (BF29_131), BF29_3114.
  Indoleglycerol phosphate <=> Indole. Indoleglycerol phosphate <=> Indole + D-Glyceraldehyde 3-phosphate (R02340, EC 4.2.1.20). Catalysed by tryptophan synthase alpha chain: trpA; tryptophan synthase beta chain: trpB.
  2,3,4,5-Tetrahydrodipicolinate <=> LL-2,6-Diaminoheptanedioate. LL-2,6-Diaminoheptanedioate + 2-Oxoglutarate <=> 2,3,4,5-Tetrahydrodipicolinate + L-Glutamate + H2O (R07613, EC 2.6.1.83). Catalysed by LL-diaminopimelate aminotransferase: BF29_522.
  Acetate <=> Acetyl-CoA. ATP + Acetate + CoA <=> AMP + Diphosphate + Acetyl-CoA (R00235, EC 6.2.1.1). Catalysed by acetyl-CoA synthetase: BF29_1067, BF29_1097.
  5,10-Methylenetetrahydrofolate <=> 5-Methyltetrahydrofolate. 5-Methyltetrahydrofolate + NAD+ <=> 5,10-Methylenetetrahydrofolate + NADH + H+ (R07168, EC 1.5.1.54). Catalysed by methionine synthase / methylenetetrahydrofolate reductase (NADH): BF29_2838.
  Adenosine <=> Inosine. Adenosine + H2O <=> Inosine + Ammonia (R01560, EC 3.5.4.4). Catalysed by purine-nucleoside/S-methyl-5'-thioadenosine phosphorylase / adenosine deaminase: BF29_72.
  Inosine <=> Hypoxanthine. Inosine + Orthophosphate <=> Hypoxanthine + alpha-D-Ribose 1-phosphate (R01863, EC 2.4.2.1). Catalysed by purine-nucleoside phosphorylase: deoD; purine-nucleoside/S-methyl-5'-thioadenosine phosphorylase / adenosine deaminase: BF29_72.
  Thiamin monophosphate <=> Thiamine. Thiamin monophosphate + H2O <=> Thiamine + Orthophosphate (R02135, EC 3.1.3.1, 3.1.3.100). Catalysed by alkaline phosphatase: BF29_2134; ribosome biogenesis GTPase / thiamine phosphate phosphatase: rsgA (BF29_117).
  Thiamine <=> Thiamin diphosphate. ATP + Thiamine <=> AMP + Thiamin diphosphate (R00619, EC 2.7.6.2). Catalysed by thiamine pyrophosphokinase: BF29_119.
  2-trans,6-trans-Farnesal <=> Farnesoic acid. 2-trans,6-trans-Farnesal + NAD+ + H2O <=> Farnesoic acid + NADH + H+ (R08146, EC 1.2.1.3). Catalysed by aldehyde dehydrogenase (NAD+): BF29_303.
  Dethiobiotin <=> Biotin. Dethiobiotin + Sulfur donor + 2 S-Adenosyl-L-methionine + 2 e- + 2 H+ <=> Biotin + 2 L-Methionine + 2 5'-Deoxyadenosine (R01078, EC 2.8.1.6). Catalysed by biotin synthase: bioB (BF29_1330).
  L-Threonine <=> 2-Oxobutanoate. L-Threonine <=> 2-Oxobutanoate + Ammonia (R00996, EC 4.3.1.19). Catalysed by threonine dehydratase: ilvA.
  Ammonia <=> L-Glutamine. ATP + L-Glutamate + Ammonia <=> ADP + Orthophosphate + L-Glutamine (R00253, EC 6.3.1.2). Catalysed by glutamine synthetase: glnA (BF29_552).
  L-Arginine <=> L-Ornithine + Urea. L-Arginine + H2O <=> L-Ornithine + Urea (R00551, EC 3.5.3.1). Catalysed by arginase: rocF (BF29_2639).
  D-Glucuronate <=> D-Fructuronate (R01482, EC 5.3.1.12). Catalysed by glucuronate isomerase: BF29_1335.
  Propanoyl-CoA <=> Propenoyl-CoA. Electron-transferring flavoprotein + Propanoyl-CoA <=> Reduced electron-transferring flavoprotein + Propenoyl-CoA (R04432, EC 1.3.8.1). Catalysed by butyryl-CoA dehydrogenase: BF29_2093.
  O-Phospho-L-homoserine <=> L-Threonine. O-Phospho-L-homoserine + H2O <=> L-Threonine + Orthophosphate (R01466, EC 4.2.3.1). Catalysed by threonine synthase: thrC (BF29_3062).
  3-Aminopropanal <=> beta-Alanine. 3-Aminopropanal + NAD+ + H2O <=> beta-Alanine + NADH + H+ (R00904, EC 1.2.1.3). Catalysed by aldehyde dehydrogenase (NAD+): BF29_303.
  Decaprenol phosphate + UDP-N-acetyl-D-glucosamine <=> GlcNAc-pyrophosphoryldecaprenol. UDP-N-acetyl-D-glucosamine + Decaprenol phosphate <=> UMP + GlcNAc-pyrophosphoryldecaprenol (R12075, EC 2.7.8.35). Catalysed by UDP-GlcNAc:undecaprenyl-phosphate/decaprenyl-phosphate GlcNAc-1-phosphate transferase: BF29_3159.
  S-Adenosyl-L-methionine <=> S-Adenosyl-L-homocysteine. S-Adenosyl-L-methionine + DNA cytosine <=> S-Adenosyl-L-homocysteine + 5-Methylcytosine in DNA (R04858, EC 2.1.1.37). Catalysed by DNA (cytosine-5)-methyltransferase 1: dcm (BF29_1827).
  1D-myo-Inositol 3-phosphate <=> myo-Inositol. 1D-myo-Inositol 3-phosphate + H2O <=> myo-Inositol + Orthophosphate (R01187, EC 3.1.3.25). Catalysed by myo-inositol-1(or 4)-monophosphatase: BF29_16.
  N4-Acetylaminobutanal <=> 4-Acetamidobutanoate. N4-Acetylaminobutanal + NAD+ + H2O <=> 4-Acetamidobutanoate + NADH + H+ (R05050, EC 1.2.1.3). Catalysed by aldehyde dehydrogenase (NAD+): BF29_303.
  D-arabino-Hex-3-ulose 6-phosphate <=> D-Fructose 6-phosphate (R05339, EC 5.3.1.27). Catalysed by 6-phospho-3-hexuloisomerase: hxlB (BF29_2768), BF29_3094.
  1-Acyl-sn-glycerol 3-phosphate <=> Phosphatidate. Phosphatidate + CoA <=> 1-Acyl-sn-glycerol 3-phosphate + Acyl-CoA (R02241, EC 2.3.1.51). Catalysed by 1-acyl-sn-glycerol-3-phosphate acyltransferase: BF29_540.
  [Lipoyl-carrier protein E2]-N6-octanoyl-L-lysine <=> Enzyme N6-(dihydrolipoyl)lysine. [Lipoyl-carrier protein E2]-N6-octanoyl-L-lysine + [Fe-S] cluster scaffold protein carrying a [4Fe-4S]2+ cluster + 2 S-Adenosyl-L-methionine + 2 Reduced [2Fe-2S] ferredoxin + 8 H+ <=> Enzyme N6-(dihydrolipoyl)lysine + [Fe-S] cluster scaffold protein + 2 Hydrogen sulfide + 4 Fe2+ + 2 L-Methionine + 2 5'-Deoxyadenosine + 2 Oxidized [2Fe-2S] ferredoxin (R12423, EC 2.8.1.8). Catalysed by lipoyl synthase: lipA.
  2,5-Dioxopentanoate <=> 2-Oxoglutarate. 2,5-Dioxopentanoate + NADP+ + H2O <=> 2-Oxoglutarate + NADPH + H+ (R00264, EC 1.2.1.3). Catalysed by aldehyde dehydrogenase (NAD+): BF29_303.
  3-Phospho-D-glycerate <=> 3-Phosphonooxypyruvate. 3-Phospho-D-glycerate + NAD+ <=> 3-Phosphonooxypyruvate + NADH + H+ (R01513, EC 1.1.1.95). Catalysed by D-3-phosphoglycerate dehydrogenase / 2-oxoglutarate reductase: serA (BF29_1500).
  alpha-D-Glucose 6-phosphate <=> D-Glucose 1-phosphate. D-Glucose 1-phosphate <=> alpha-D-Glucose 6-phosphate (R00959, EC 5.4.2.2). Catalysed by phosphoglucomutase: BF29_3021.
  L-Ornithine <=> D-Ornithine (R00672, EC 5.1.1.12). Catalysed by ornithine racemase: BF29_2207.
  L-Arogenate <=> L-Phenylalanine. L-Arogenate <=> L-Phenylalanine + H2O + CO2 (R00691, EC 4.2.1.51). Catalysed by prephenate dehydratase: BF29_918.
  L-Glutamate 5-semialdehyde <=> L-Glutamate. L-Glutamate 5-semialdehyde + NADP+ + H2O <=> L-Glutamate + NADPH + H+ (R13148, EC 1.2.1.88). Catalysed by 1-pyrroline-5-carboxylate dehydrogenase: pruA (BF29_1079).
  Hexadecanoic acid <=> Palmitoyl-CoA. ATP + Hexadecanoic acid + CoA <=> AMP + Palmitoyl-CoA + Diphosphate (R01280, EC 6.2.1.3). Catalysed by long-chain-fatty-acid---CoA ligase: BF29_3321, BF29_436, BF29_998.
  D-Ribose 5-phosphate <=> 5-Phospho-alpha-D-ribose 1-diphosphate. ATP + D-Ribose 5-phosphate <=> AMP + 5-Phospho-alpha-D-ribose 1-diphosphate (R01049, EC 2.7.6.1). Catalysed by ribose-phosphate pyrophosphokinase: prs (BF29_2313).
  D-Ribose 5-phosphate + D-Glyceraldehyde 3-phosphate + L-Glutamine <=> Pyridoxal phosphate. D-Ribose 5-phosphate + D-Glyceraldehyde 3-phosphate + L-Glutamine <=> Pyridoxal phosphate + L-Glutamate + 3 H2O + Orthophosphate (R10089, EC 4.3.3.6). Catalysed by pyridoxal 5'-phosphate synthase pdxS subunit: BF29_2362; pyridoxal 5'-phosphate synthase pdxT subunit: pdxT (BF29_2363).
  2-Oxoadipate <=> Glutaryl-CoA. 2-Oxoadipate + CoA + NAD+ <=> Glutaryl-CoA + CO2 + NADH + H+ (R01933, EC 1.2.1.-). Catalysed by dihydrolipoyl dehydrogenase: lpdA; 2-oxoglutarate dehydrogenase E2 component (dihydrolipoamide succinyltransferase): sucB.
  4,4'-Diaponeurosporenic acid <=> Glucosyl-4,4'-diaponeurosporenoate (R07655, EC 2.4.1.-). Catalysed by 4,4'-diaponeurosporenoate glycosyltransferase: BF29_2691.
  Malonyl-[acyl-carrier protein] + Hexadecanoyl-[acp] <=> 3-Oxostearoyl-[acp]. Hexadecanoyl-[acp] + Malonyl-[acyl-carrier protein] <=> 3-Oxostearoyl-[acp] + Acyl-carrier protein + CO2 (R07762, EC 2.3.1.179). Catalysed by 3-oxoacyl-[acyl-carrier-protein] synthase II: BF29_1735, fabF.
  3-Oxostearoyl-[acp] <=> (3R)-3-Hydroxyoctadecanoyl-[acyl-carrier protein]. 3-Oxostearoyl-[acp] + NADPH + H+ <=> (3R)-3-Hydroxyoctadecanoyl-[acyl-carrier protein] + NADP+ (R07763, EC 1.1.1.100). Catalysed by 3-oxoacyl-[acyl-carrier protein] reductase: fabG, BF29_230, BF29_3458, BF29_393, BF29_501.
  (3R)-3-Hydroxyoctadecanoyl-[acyl-carrier protein] <=> (2E)-Octadecenoyl-[acp]. (3R)-3-Hydroxyoctadecanoyl-[acyl-carrier protein] <=> (2E)-Octadecenoyl-[acp] + H2O (R07764, EC 2.3.1.-, 4.2.1.-). Catalysed by 3-hydroxyacyl-[acyl-carrier-protein] dehydratase: fabZ.
  (2E)-Octadecenoyl-[acp] <=> Octadecanoyl-[acyl-carrier protein]. (2E)-Octadecenoyl-[acp] + NADH + H+ <=> Octadecanoyl-[acyl-carrier protein] + NAD+ (R07765, EC 1.3.1.9). Catalysed by enoyl-[acyl-carrier protein] reductase I: fabI.
  Octanoic acid <=> [Lipoyl-carrier protein E2]-N6-octanoyl-L-lysine. ATP + Octanoic acid + Lipoyl-carrier protein E2 <=> [Lipoyl-carrier protein E2]-N6-octanoyl-L-lysine + AMP + Diphosphate (R12429, EC 6.3.1.20). Catalysed by lipoate---protein ligase: BF29_3320.
  Retinol <=> Retinal. Retinol + NAD+ <=> Retinal + NADH + H+ (R02124, EC 1.1.1.1). Catalysed by S-(hydroxymethyl)glutathione dehydrogenase / alcohol dehydrogenase: BF29_2872; alcohol dehydrogenase, propanol-preferring: BF29_1788.
  CoA <=> Acyl-carrier protein. CoA + Apo-[acyl-carrier protein] <=> Adenosine 3',5'-bisphosphate + Acyl-carrier protein (R01625, EC 2.7.8.7). Catalysed by holo-[acyl-carrier protein] synthase: acpS (BF29_1996).
  Acetoacetyl-CoA <=> Acetoacetate. ATP + Acetoacetate + CoA <=> AMP + Diphosphate + Acetoacetyl-CoA (R01357, EC 6.2.1.16). Catalysed by acetoacetyl-CoA synthetase: BF29_3408.
  Acetoacetyl-CoA <=> (S)-3-Hydroxybutanoyl-CoA. (S)-3-Hydroxybutanoyl-CoA + NADP+ <=> Acetoacetyl-CoA + NADPH + H+ (R01976, EC 1.1.1.157). Catalysed by 3-hydroxybutyryl-CoA dehydrogenase: BF29_3106.
  3-Oxopropanoate <=> beta-Alanine. beta-Alanine + 2-Oxoglutarate <=> 3-Oxopropanoate + L-Glutamate (R00908, EC 2.6.1.19). Catalysed by 4-aminobutyrate aminotransferase / (S)-3-amino-2-methylpropionate transaminase / 5-aminovalerate transaminase: gabT.
  Propanoyl-CoA <=> Propanoyl phosphate. Propanoyl-CoA + Orthophosphate <=> Propanoyl phosphate + CoA (R00921, EC 2.3.1.8). Catalysed by phosphate acetyltransferase: pta.
  Propanoyl-CoA <=> 2-Methylacetoacetyl-CoA. Propanoyl-CoA + Acetyl-CoA <=> CoA + 2-Methylacetoacetyl-CoA (R00927, EC 2.3.1.16). Catalysed by acetyl-CoA acyltransferase: BF29_1306, BF29_435.
  Propanoyl-CoA <=> Enzyme N6-(S-propyldihydrolipoyl)lysine. Propanoyl-CoA + Enzyme N6-(dihydrolipoyl)lysine <=> CoA + Enzyme N6-(S-propyldihydrolipoyl)lysine (R10998, EC 2.3.1.168). Catalysed by 2-oxoisovalerate dehydrogenase E2 component (dihydrolipoyl transacylase): BF29_691.
  L-Glutamate <=> L-Glutamine. L-Glutamine + H2O <=> L-Glutamate + Ammonia (R00256, EC 3.5.1.2, 6.3.5.5). Catalysed by carbamoyl-phosphate synthase large subunit: carB; carbamoyl-phosphate synthase small subunit: carA; phosphoribosylformylglycinamidine synthase subunit PurQ / glutaminase: purQ.
  L-Glutamate <=> D-Glutamate (R00260, EC 5.1.1.3). Catalysed by glutamate racemase: murI (BF29_976).
  2-Oxoglutarate <=> L-Glutamate. 2 L-Glutamate + NADP+ <=> L-Glutamine + 2-Oxoglutarate + NADPH + H+ (R00114, EC 1.4.1.13). Catalysed by glutamate synthase (NADPH) large chain: BF29_1476; glutamate synthase (NADPH) small chain: gltD.
  L-Glutamate <=> (S)-1-Pyrroline-5-carboxylate. (S)-1-Pyrroline-5-carboxylate + NAD+ + 2 H2O <=> L-Glutamate + NADH + H+ (R00707, EC 1.2.1.88). Catalysed by 1-pyrroline-5-carboxylate dehydrogenase: pruA.
  2-Oxoglutarate <=> L-Glutamate. L-Glutamate + NAD+ + H2O <=> 2-Oxoglutarate + Ammonia + NADH + H+ (R00243, EC 1.4.1.2). Catalysed by glutamate dehydrogenase: gudB (BF29_627).
  Glyoxylate <=> Glycolate. Glycolate + NADP+ <=> Glyoxylate + NADPH + H+ (R00465, EC 1.1.1.79). Catalysed by glyoxylate/hydroxypyruvate/2-ketogluconate reductase: ghrB.
  (4R)-4-Hydroxy-2-oxoglutarate <=> L-erythro-4-Hydroxyglutamate. L-erythro-4-Hydroxyglutamate + 2-Oxoglutarate <=> (4R)-4-Hydroxy-2-oxoglutarate + L-Glutamate (R05052, EC 2.6.1.1). Catalysed by aspartate aminotransferase: BF29_577; aspartate aminotransferase: BF29_3111.
  L-erythro-4-Hydroxyglutamate <=> L-1-Pyrroline-3-hydroxy-5-carboxylate. L-1-Pyrroline-3-hydroxy-5-carboxylate + NAD+ + 2 H2O <=> L-erythro-4-Hydroxyglutamate + NADH + H+ (R04444, EC 1.2.1.88). Catalysed by 1-pyrroline-5-carboxylate dehydrogenase: pruA.
  L-erythro-4-Hydroxyglutamate <=> L-1-Pyrroline-3-hydroxy-5-carboxylate. L-1-Pyrroline-3-hydroxy-5-carboxylate + NADP+ + 2 H2O <=> L-erythro-4-Hydroxyglutamate + NADPH + H+ (R04445, EC 1.2.1.88). Catalysed by 1-pyrroline-5-carboxylate dehydrogenase: pruA.
  L-erythro-4-Hydroxyglutamate <=> L-4-Hydroxyglutamate semialdehyde. L-erythro-4-Hydroxyglutamate + NADH + H+ <=> L-4-Hydroxyglutamate semialdehyde + NAD+ + H2O (R05051, EC 1.2.1.88). Catalysed by 1-pyrroline-5-carboxylate dehydrogenase: pruA.
  (4R)-4-Hydroxy-2-oxoglutarate <=> L-erythro-4-Hydroxyglutamate. D-Aspartate + (4R)-4-Hydroxy-2-oxoglutarate <=> Oxaloacetate + L-erythro-4-Hydroxyglutamate (R05053, EC 2.6.1.21). Catalysed by D-alanine transaminase: dat (BF29_1124).
  Glyoxylate <=> Glycolate. Glycolate + Acceptor <=> Glyoxylate + Reduced acceptor (R00476, EC 1.1.99.14). Catalysed by glycolate dehydrogenase FAD-linked subunit: glcD; glycolate dehydrogenase iron-sulfur subunit: BF29_823.
  Pyridoxine <=> Pyridoxine phosphate. ATP + Pyridoxine <=> ADP + Pyridoxine phosphate (R01909, EC 2.7.1.35). Catalysed by pyridoxine kinase: thiD (BF29_2129).
  Acetate <=> Acetyl adenylate. ATP + Acetate <=> Diphosphate + Acetyl adenylate (R00316, EC 6.2.1.1). Catalysed by acetyl-CoA synthetase: BF29_1067, BF29_1097.
  Acetyl adenylate <=> Acetyl-CoA. Acetyl adenylate + CoA <=> AMP + Acetyl-CoA (R00236, EC 6.2.1.1). Catalysed by acetyl-CoA synthetase: BF29_1067, BF29_1097.
  Acetaldehyde <=> Acetate. Acetaldehyde + NAD+ + H2O <=> Acetate + NADH + H+ (R00710, EC 1.2.1.3). Catalysed by aldehyde dehydrogenase (NAD+): BF29_303.
  Acetyl phosphate <=> Acetate. Acetyl phosphate + H2O <=> Acetate + Orthophosphate (R00317, EC 3.6.1.7). Catalysed by acylphosphatase: acyP (BF29_795).
  Pyruvate <=> Acetyl-CoA. Pyruvate + CoA + NAD+ <=> Acetyl-CoA + CO2 + NADH + H+ (R00209, EC 1.2.1.104). Catalysed by pyruvate dehydrogenase E1 component subunit alpha: pdhA (BF29_6); pyruvate dehydrogenase E1 component subunit beta: pdhB (BF29_7); dihydrolipoyl dehydrogenase: lpdA; pyruvate dehydrogenase E2 component (dihydrolipoyllysine-residue acetyltransferase): BF29_426, pdhC (BF29_8).
  Pyruvate <=> Acetyl-CoA. Acetyl-CoA + Formate <=> CoA + Pyruvate (R00212, EC 2.3.1.54). Catalysed by formate C-acetyltransferase: pflB (BF29_1417).
  Pyruvate <=> (S)-Lactate. (S)-Lactate + NAD+ <=> Pyruvate + NADH + H+ (R00703, EC 1.1.1.27). Catalysed by L-lactate dehydrogenase: BF29_3038, ldh (BF29_446).
  Pyruvate <=> L-Cysteine. L-Cysteine + H2O <=> Hydrogen sulfide + Pyruvate + Ammonia (R00782, EC 4.4.1.1, 4.4.1.13). Catalysed by cysteine-S-conjugate beta-lyase: BF29_3011; cysteine-S-conjugate beta-lyase: patB; cystathionine gamma-lyase / homocysteine desulfhydrase: mccB.
  L-Cystine <=> Thiocysteine. L-Cystine + H2O <=> Pyruvate + Ammonia + Thiocysteine (R02408, EC 4.4.1.1, 4.4.1.13). Catalysed by cysteine-S-conjugate beta-lyase: BF29_3011; cysteine-S-conjugate beta-lyase: patB; cystathionine gamma-lyase / homocysteine desulfhydrase: mccB.
  L-Cysteate <=> 3-Sulfopyruvate. L-Cysteate + 2-Oxoglutarate <=> 3-Sulfopyruvate + L-Glutamate (R02433, EC 2.6.1.1). Catalysed by aspartate aminotransferase: BF29_577; aspartate aminotransferase: BF29_3111.
  Pyruvate <=> D-Alanine. D-Alanine + 2-Oxoglutarate <=> Pyruvate + D-Glutamate (R01148, EC 2.6.1.21). Catalysed by D-alanine transaminase: dat.
  D-Alanine <=> D-Alanyl-D-alanine. ATP + 2 D-Alanine <=> ADP + Orthophosphate + D-Alanyl-D-alanine (R01150, EC 6.3.2.4). Catalysed by D-alanine-D-alanine ligase: BF29_2013.
  Pyruvate <=> D-Alanine. D-Amino acid + Pyruvate <=> 2-Oxo acid + D-Alanine (R01344, EC 2.6.1.21). Catalysed by D-alanine transaminase: dat.
  Pyruvate <=> Acetate. Pyruvate + Ubiquinone + H2O <=> Acetate + Ubiquinol + CO2 (R03145, EC 1.2.5.1). Catalysed by pyruvate dehydrogenase (quinone): BF29_2180.
  3-Sulfinylpyruvate <=> 3-Sulfino-L-alanine. 3-Sulfino-L-alanine + 2-Oxoglutarate <=> 3-Sulfinylpyruvate + L-Glutamate (R02619, EC 2.6.1.1). Catalysed by aspartate aminotransferase: BF29_577; aspartate aminotransferase: BF29_3111.
  L-Cysteine + [Enzyme]-cysteine <=> [Enzyme]-S-sulfanylcysteine. [Enzyme]-cysteine + L-Cysteine <=> [Enzyme]-S-sulfanylcysteine + L-Alanine (R07460, EC 2.8.1.7). Catalysed by cysteine desulfurase: BF29_1070, BF29_2954, BF29_861.
  Mercaptopyruvate <=> L-Cysteine. L-Cysteine + 2-Oxoglutarate <=> Mercaptopyruvate + Glutamate (R00896, EC 2.6.1.1). Catalysed by aspartate aminotransferase: BF29_577; aspartate aminotransferase: BF29_3111.
  Phosphoenolpyruvate <=> Pyruvate. Nucleoside triphosphate + Pyruvate <=> NDP + Phosphoenolpyruvate (R02320, EC 2.7.1.40). Catalysed by pyruvate kinase: pyk.
  Oxaloacetate <=> L-Aspartate. L-Aspartate + H2O + Oxygen <=> Oxaloacetate + Ammonia + Hydrogen peroxide (R00357, EC 1.4.3.16). Catalysed by L-aspartate oxidase: nadB.
  2-Oxoglutarate <=> Succinyl-CoA. 2-Oxoglutarate + CoA + NAD+ <=> Succinyl-CoA + CO2 + NADH + H+ (R08549, EC 1.2.1.105). Catalysed by 2-oxoglutarate dehydrogenase E1 component: sucA; dihydrolipoyl dehydrogenase: lpdA; 2-oxoglutarate dehydrogenase E2 component (dihydrolipoamide succinyltransferase): sucB.
  D-Glutamate <=> D-Glutamine. D-Glutamine + H2O <=> D-Glutamate + Ammonia (R01579, EC 3.5.1.2). Catalysed by phosphoribosylformylglycinamidine synthase subunit PurQ / glutaminase: purQ.
  2-Methylpropanoyl-CoA <=> 2-Methylprop-2-enoyl-CoA. 2-Methylpropanoyl-CoA + Acceptor <=> 2-Methylprop-2-enoyl-CoA + Reduced acceptor (R02661, EC 1.3.8.1, 1.3.8.7). Catalysed by butyryl-CoA dehydrogenase: BF29_2093; acyl-CoA dehydrogenase: BF29_2706.
  (S)-Methylmalonate semialdehyde <=> Methylmalonate. (S)-Methylmalonate semialdehyde + NAD+ + H2O <=> Methylmalonate + NADH + H+ (R03869, EC 1.2.1.3). Catalysed by aldehyde dehydrogenase (NAD+): BF29_303.
  (S)-Methylmalonate semialdehyde <=> L-3-Aminoisobutanoate. L-3-Aminoisobutanoate + 2-Oxoglutarate <=> (S)-Methylmalonate semialdehyde + L-Glutamate (R04188, EC 2.6.1.22). Catalysed by 4-aminobutyrate aminotransferase / (S)-3-amino-2-methylpropionate transaminase / 5-aminovalerate transaminase: gabT.
  2-Methylpropanoyl-CoA <=> [Dihydrolipoyllysine-residue (2-methylpropanoyl)transferase] S-(2-methylpropanoyl)dihydrolipoyllysine. 2-Methylpropanoyl-CoA + Enzyme N6-(dihydrolipoyl)lysine <=> CoA + [Dihydrolipoyllysine-residue (2-methylpropanoyl)transferase] S-(2-methylpropanoyl)dihydrolipoyllysine (R02662, EC 2.3.1.168). Catalysed by 2-oxoisovalerate dehydrogenase E2 component (dihydrolipoyl transacylase): BF29_691.
  D-Phenylalanine <=> Phenylpyruvate. D-Phenylalanine + 2-Oxoglutarate <=> Phenylpyruvate + D-Glutamate (R01582, EC 2.6.1.21). Catalysed by D-alanine transaminase: dat.
  2-Phenylacetamide <=> Phenylacetic acid. 2-Phenylacetamide + H2O <=> Phenylacetic acid + Ammonia (R02540, EC 3.5.1.4). Catalysed by amidase: amiE (BF29_1655), BF29_3056, BF29_3468.
  Itaconate <=> Itaconyl-CoA. ATP + Itaconate + CoA <=> ADP + Orthophosphate + Itaconyl-CoA (R02404, EC 6.2.1.5). Catalysed by succinyl-CoA synthetase alpha subunit: sucD; succinyl-CoA synthetase beta subunit: sucC.
  Glycerone phosphate <=> Methylglyoxal. Glycerone phosphate <=> Methylglyoxal + Orthophosphate (R01016, EC 4.2.3.3). Catalysed by methylglyoxal synthase: mgsA (BF29_95).
  D-Ribulose 5-phosphate <=> D-Ribulose. ATP + D-Ribulose <=> ADP + D-Ribulose 5-phosphate (R01526, EC 2.7.1.16). Catalysed by ribulokinase: BF29_2870.
  GTP <=> Guanosine 3'-diphosphate 5'-triphosphate. ATP + GTP <=> AMP + Guanosine 3'-diphosphate 5'-triphosphate (R00429, EC 2.7.6.5). Catalysed by GTP diphosphokinase / guanosine-3',5'-bis(diphosphate) 3'-diphosphatase: BF29_900; GTP pyrophosphokinase: BF29_3376.
  Guanosine 3',5'-bis(diphosphate) <=> GDP. Guanosine 3',5'-bis(diphosphate) + H2O <=> GDP + Diphosphate (R00336, EC 3.1.7.2). Catalysed by GTP diphosphokinase / guanosine-3',5'-bis(diphosphate) 3'-diphosphatase: BF29_900.
  GDP <=> GTP. GTP + Pyruvate <=> GDP + Phosphoenolpyruvate (R00430, EC 2.7.1.40). Catalysed by pyruvate kinase: pyk.
  Guanine <=> GMP. GMP + Diphosphate <=> Guanine + 5-Phospho-alpha-D-ribose 1-diphosphate (R01229, EC 2.4.2.22, 2.4.2.8). Catalysed by hypoxanthine phosphoribosyltransferase: hpt (BF29_2331); xanthine phosphoribosyltransferase: xpt (BF29_558).
  Xanthine <=> Xanthosine 5'-phosphate. Xanthosine 5'-phosphate + Diphosphate <=> Xanthine + 5-Phospho-alpha-D-ribose 1-diphosphate (R02142, EC 2.4.2.22, 2.4.2.8). Catalysed by hypoxanthine phosphoribosyltransferase: hpt; xanthine phosphoribosyltransferase: xpt.
  Xanthosine <=> Xanthine. Xanthosine + Orthophosphate <=> Xanthine + alpha-D-Ribose 1-phosphate (R02297, EC 2.4.2.1). Catalysed by purine-nucleoside phosphorylase: deoD.
  dGTP <=> dGMP. dGTP + H2O <=> dGMP + Diphosphate (R01855, EC 3.6.1.-). Catalysed by XTP/dITP diphosphohydrolase: rdgB (BF29_974).
  Deoxyguanosine <=> dGMP. ATP + Deoxyguanosine <=> ADP + dGMP (R01967, EC 2.7.1.113). Catalysed by deoxyguanosine kinase: BF29_2368.
  Deoxyguanosine <=> Guanine. Deoxyguanosine + Orthophosphate <=> Guanine + 2-Deoxy-D-ribose 1-phosphate (R01969, EC 2.4.2.1). Catalysed by purine-nucleoside phosphorylase: deoD.
  GTP <=> dGTP. GTP + Formate <=> dGTP + CO2 + H2O (R11633, EC 1.1.98.6). Catalysed by ribonucleoside-triphosphate reductase (formate): nrdD (BF29_1717).
  Dihydrofolate <=> Folate. Dihydrofolate + NAD+ <=> Folate + NADH + H+ (R02235, EC 1.5.1.3). Catalysed by dihydrofolate reductase: dfrA.
  Folate <=> Tetrahydrofolate. Tetrahydrofolate + 2 NAD+ <=> Folate + 2 NADH + 2 H+ (R00937, EC 1.5.1.3). Catalysed by dihydrofolate reductase: dfrA.
  Folinic acid <=> 5,10-Methenyltetrahydrofolate. ATP + Folinic acid + H+ <=> ADP + Orthophosphate + 5,10-Methenyltetrahydrofolate (R02301, EC 6.3.3.2). Catalysed by 5-formyltetrahydrofolate cyclo-ligase: BF29_97.
  Tetrahydrofolate <=> 10-Formyltetrahydrofolate. L-Methionyl-tRNA + 10-Formyltetrahydrofolate <=> Tetrahydrofolate + N-Formylmethionyl-tRNA (R03940, EC 2.1.2.9). Catalysed by methionyl-tRNA formyltransferase: fmt (BF29_113).
  Tetrahydrofolate <=> 5,10-Methenyltetrahydrofolate. 5'-Phosphoribosylglycinamide + 5,10-Methenyltetrahydrofolate + H2O <=> 5'-Phosphoribosyl-N-formylglycinamide + Tetrahydrofolate (R04326, EC 2.1.2.2). Catalysed by phosphoribosylglycinamide formyltransferase 1: purN.
  Folate <=> Tetrahydrofolate. Tetrahydrofolate + 2 NADP+ <=> Folate + 2 NADPH + 2 H+ (R00940, EC 1.5.1.3). Catalysed by dihydrofolate reductase: dfrA.
  Dihydrofolate <=> Folate. Dihydrofolate + NADP+ <=> Folate + NADPH + H+ (R02236, EC 1.5.1.3). Catalysed by dihydrofolate reductase: dfrA.
  L-Methionine <=> Methanethiol. O-Acetyl-L-homoserine + Methanethiol <=> L-Methionine + Acetate (R00651, EC 2.5.1.49). Catalysed by O-acetylhomoserine (thiol)-lyase: BF29_3212.
  P1,P4-Bis(5'-adenosyl)tetraphosphate <=> ADP. P1,P4-Bis(5'-adenosyl)tetraphosphate + H2O <=> 2 ADP (R00125, EC 3.6.1.41). Catalysed by bis(5'-nucleosyl)-tetraphosphatase (symmetrical): BF29_817.
  Adenosine <=> Adenine. Adenosine + Orthophosphate <=> Adenine + alpha-D-Ribose 1-phosphate (R01561, EC 2.4.2.1). Catalysed by purine-nucleoside phosphorylase: deoD; purine-nucleoside/S-methyl-5'-thioadenosine phosphorylase / adenosine deaminase: BF29_72.
  AMP <=> Adenine. AMP + Diphosphate <=> Adenine + 5-Phospho-alpha-D-ribose 1-diphosphate (R00190, EC 2.4.2.7). Catalysed by adenine phosphoribosyltransferase: apt (BF29_901).
  dATP <=> dADP. dATP + Pyruvate <=> dADP + Phosphoenolpyruvate (R01138, EC 2.7.1.40). Catalysed by pyruvate kinase: pyk.
  dADP <=> dAMP. ATP + dAMP <=> ADP + dADP (R01547, EC 2.7.4.3). Catalysed by adenylate kinase: adk.
  Deoxyadenosine <=> Adenine. Deoxyadenosine + Orthophosphate <=> Adenine + 2-Deoxy-D-ribose 1-phosphate (R02557, EC 2.4.2.1). Catalysed by purine-nucleoside phosphorylase: deoD.
  dAMP <=> Deoxyadenosine. ATP + Deoxyadenosine <=> ADP + dAMP (R02089, EC 2.7.1.76). Catalysed by deoxyadenosine/deoxycytidine kinase: dck (BF29_2367).
  ATP <=> dATP. ATP + Formate <=> dATP + CO2 + H2O (R11634, EC 1.1.98.6). Catalysed by ribonucleoside-triphosphate reductase (formate): nrdD.
  Methanesulfonic acid <=> Sulfite. Methanesulfonic acid + Reduced FMN + Oxygen <=> FMN + Sulfite + H2O + Formaldehyde (R10206, EC 1.14.14.34, 1.14.14.5). Catalysed by FMN reductase: BF29_1419, ssuE (BF29_1754), BF29_3100; alkanesulfonate monooxygenase: ssuD (BF29_1757).
  L-Methionine <=> L-Methionine S-oxide. L-Methionine + Thioredoxin disulfide + H2O <=> L-Methionine S-oxide + Thioredoxin (R02025, EC 1.8.4.14). Catalysed by L-methionine (R)-S-oxide reductase: BF29_1073.
  Cob(I)yrinate a,c diamide <=> Adenosyl cobyrinate a,c diamide. Cob(I)yrinate a,c diamide + ATP <=> Adenosyl cobyrinate a,c diamide + Triphosphate (R05220, EC 2.5.1.17). Catalysed by cob(I)alamin adenosyltransferase: BF29_1459.
  1-(5'-Phosphoribosyl)-5-amino-4-imidazolecarboxamide <=> 5-Amino-4-imidazolecarboxyamide. 1-(5'-Phosphoribosyl)-5-amino-4-imidazolecarboxamide + Diphosphate <=> 5-Amino-4-imidazolecarboxyamide + 5-Phospho-alpha-D-ribose 1-diphosphate (R04378, EC 2.4.2.7). Catalysed by adenine phosphoribosyltransferase: apt.
  Hypoxanthine <=> Adenine. Adenine + H2O <=> Hypoxanthine + Ammonia (R01244, EC 3.5.4.2). Catalysed by adenine deaminase: BF29_1851.
  Hypoxanthine <=> Deoxyinosine. Deoxyinosine + Orthophosphate <=> Hypoxanthine + 2-Deoxy-D-ribose 1-phosphate (R02748, EC 2.4.2.1). Catalysed by purine-nucleoside phosphorylase: deoD.
  IMP <=> Hypoxanthine. IMP + Diphosphate <=> Hypoxanthine + 5-Phospho-alpha-D-ribose 1-diphosphate (R01132, EC 2.4.2.8). Catalysed by hypoxanthine phosphoribosyltransferase: hpt.
  IMP <=> GMP. IMP + Ammonia + NADP+ <=> GMP + NADPH + H+ (R01134, EC 1.7.1.7). Catalysed by GMP reductase: guaC (BF29_1759).
